Cyanoamino acid metabolism - Vibrio cholerae O1 El Tor MS6
KEGG pathway vcs00460
Organism: Vibrio cholerae O1 El Tor MS6 (Prokaryotes > Bacteria > other Gammaproteobacteria > Vibrio)
Projected from a reference pathway through KEGG orthologs, so not all of it need apply to this organism.
Class: Metabolism > Metabolism of other amino acids

Reactions
L-Asparagine => L-Aspartate. L-Asparagine + H2O <=> L-Aspartate + Ammonia (R00485, EC 3.5.1.1). Catalysed by L-asparaginase: MS6_1751; L-asparaginase / beta-aspartyl-peptidase: MS6_2325.
3-Cyano-L-alanine => gamma-Glutamyl-beta-cyanoalanine. 3-Cyano-L-alanine + L-Glutamate <=> gamma-Glutamyl-beta-cyanoalanine + H2O (R03970, EC 2.3.2.2). Catalysed by gamma-glutamyltranspeptidase / glutathione hydrolase: MS6_0061.
3-Aminopropiononitrile => gamma-Glutamyl-beta-aminopropiononitrile. 3-Aminopropiononitrile + L-Glutamate <=> gamma-Glutamyl-beta-aminopropiononitrile + H2O (R03971, EC 2.3.2.2). Catalysed by gamma-glutamyltranspeptidase / glutathione hydrolase: MS6_0061.
Glycine <=> L-Serine. 5,10-Methylenetetrahydrofolate + Glycine + H2O <=> Tetrahydrofolate + L-Serine (R00945, EC 2.1.2.1). Catalysed by glycine hydroxymethyltransferase: MS6_0738, MS6_A0258.
